Nucleotide interconversion in Salmonella enterica subsp enterica serovar Agona str 22 H 04
Subsystem of AGORA2 Salmonella enterica subsp enterica serovar Agona str 22 H 04, a genome-scale metabolic model of Salmonella enterica subsp enterica serovar Agona str 22 H 04, version 2.01. It holds 84 reactions and 68 genes.

- 2,3-cyclic UMP(1-) + H2O => 3-UMP(2-) + H+ in the cytosol. 2,3-Cyclic UMP 3-nucleotidohydrolase (EC 3.1.4.16), encoded by SA22_RS25375 or WP_000589380.1.
- 2,3-Cyclic CMP + H2O => 3-cmp + H+ in the cytosol. 2,3-Cyclic CMP 3-nucleotidohydrolase (EC 3.1.4.16), encoded by SA22_RS25375 or WP_000589380.1.
- 2,3-Cyclic AMP + H2O => 3-AMP(2-) + H+ in the cytosol. 2,3-Cyclic AMP 3-nucleotidohydrolase (EC 3.1.4.16), encoded by WP_000589380.1 or SA22_RS25375.
- 2,3-Cyclic GMP + H2O => 3-GMP + H+ in the cytosol. 2,3-Cyclic GMP 3-nucleotidohydrolase (EC 3.1.4.16), encoded by WP_000589380.1 or SA22_RS25375.
- AMP + ATP <=> 2 ADP in the cytosol. Adenylate Kinase (EC 2.7.4.3), encoded by 1265618.3.823_17.peg.
- AMP + triphosphate(5-) <=> ADP + Diphosphate in the cytosol. adenylate kinase (Inorganic triphosphate) (EC 2.7.4.3), encoded by SA22_RS10630 or WP_001220237.1.
- AMP + GTP <=> ADP + GDP in the cytosol. Adentylate Kinase (GTP) (EC 2.7.4.10, 2.7.4.4), encoded by 1265618.3.823_17.peg.
- ATP => 3,5-cyclic AMP(1-) + Diphosphate in the cytosol. Adenylate Cyclase (EC 4.6.1.1), encoded by (SA22_RS25810 or SA22_RS26880 or WP_000281716.1) or (SA22_RS25810 or SA22_RS26880 or WP_000281716.1).
- 3,5-cyclic AMP(1-) + H2O => AMP + H+ in the cytosol. 3, 5-Cyclic-Nucleotide Phosphodiesterase (EC 3.1.4.17, 3.1.4.53), encoded by SA22_RS28460.
- ADPribose + H2O => AMP + 2 H+ + alpha-D-Ribose 5-phosphate in the cytosol. ADPribose Diphosphatase (EC 3.6.1.13), encoded by SA22_RS28470.
- AMP + H2O => Adenine + alpha-D-Ribose 5-phosphate in the cytosol. AMP nucleosidase (EC 3.2.2.4), encoded by SA22_RS22765 or WP_000428200.1.
- Adenosine + phosphate <=> Adenine + alpha-D-Ribose 1-phosphate in the cytosol. Purine-Nucleoside Phosphorylase (Adenosine) (EC 2.4.2.1), encoded by SA22_RS16035 or SA22_RS19665 or (WP_001119748.1 or WP_000224864.1).
- phosphate + xanthosine <=> alpha-D-Ribose 1-phosphate + Xanthine in the cytosol. Purine-Nucleoside Phosphorylase (Xanthosine) (EC 2.4.2.-, 2.4.2.1), encoded by SA22_RS16035 or SA22_RS19665 or (WP_001119748.1 or WP_000224864.1).
- P(1),P(4)-bis(5-adenosyl) tetraphosphate(4-) + H2O => 2 ADP + 2 H+ in the cytosol. Ap4A hydrolase (EC 3.6.1.41), encoded by SA22_RS08770.
- H2O + adenosine 3,5-bismonophosphate(4-) => AMP + phosphate in the cytosol. 3, 5-Bisphosphate Nucleotidase (EC 3.1.3.7, 3.1.3.97), encoded by SA22_RS25370 or WP_001241923.1.
- 3,5-Cyclic nucleotide + H2O <=> Nucleoside 5-phosphate in the cytosol. 3,5-Cyclic-nucleotide 5-nucleotidohydrolase, encoded by SA22_RS28460.
- ATP + Cytidine => ADP + CMP + H+ in the cytosol. ATPcytidine 5-Phosphotransferase (EC 2.7.1.213, 2.7.1.48), encoded by SA22_RS22165 or WP_000132082.1 or (WP_000806795.1 or SA22_RS07750).
- Cytidine + GTP => CMP + GDP + H+ in the cytosol. cytidine kinase (GTP) (EC 2.7.1.213, 2.7.1.48), encoded by SA22_RS22165 or WP_000132082.1 or (SA22_RS07750 or WP_000806795.1).
- ATP + CMP <=> ADP + CDP in the cytosol. Cytidylate Kinase (CMP) (EC 2.7.4.14, 2.7.4.25), encoded by WP_000125007.1 or SA22_RS20190.
- AMP + CTP <=> ADP + CDP in the cytosol. adenylate kinase (CTP), encoded by 1265618.3.823_17.peg.
- ATP + CDP <=> ADP + CTP in the cytosol. Nucleoside-Diphosphate Kinase (ATP:CDP) (EC 2.7.4.6), encoded by SA22_RS24725 or WP_000963846.1.
- CTP + H2O + H+ => Ammonium + UTP in the cytosol. dCTP deaminase (EC 3.5.4.13), encoded by WP_001234783.1 or SA22_RS22170.
- ATP + Ammonium + UTP => ADP + CTP + 2 H+ + phosphate in the cytosol. CTP Synthase (NH3) (EC 6.3.4.2), encoded by SA22_RS07595 or (SA22_RS14240 or WP_000207646.1).
- CTP + Reduced thioredoxin => dCTP + H2O + Oxidized thioredoxin in the cytosol. ribonucleoside-triphosphate reductase (CTP) (EC 1.17.4.2), encoded by SA22_RS25135.
- AMP + dCTP <=> ADP + dCDP in the cytosol. adenylate kinase (dCTP), encoded by 1265618.3.823_17.peg.
- ATP + dCMP <=> ADP + dCDP in the cytosol. Cytidylate Kinase (dCMP) (EC 2.7.4.13, 2.7.4.14, 2.7.4.25), encoded by WP_000125007.1 or SA22_RS20190.
- ATP + dCDP <=> ADP + dCTP in the cytosol. Nucleoside-Diphosphate Kinase (ATP:dCDP) (EC 2.7.4.6), encoded by SA22_RS24725 or WP_000963846.1.
- dCTP + H2O + H+ => dUTP + Ammonium in the cytosol. dCTP deaminase (EC 3.5.4.13), encoded by WP_001234783.1 or SA22_RS22170.
- AMP + dUTP <=> ADP + dUDP in the cytosol. adenylate kinase (dUTP), encoded by 1265618.3.823_17.peg.
- ATP + dUDP <=> ADP + dUTP in the cytosol. Nucleoside-Diphosphate Kinase (ATP:dUDP) (EC 2.7.4.6), encoded by SA22_RS24725 or WP_000963846.1.
- ATP + dUMP <=> ADP + dUDP in the cytosol. ATP:dUMP Phosphotransferase (EC 3.2.1.18), encoded by SA22_RS13070 or WP_000046966.1.
- Cytidine + UTP => CMP + H+ + UDP in the cytosol. UTPcytidine 5-phosphotransferase (EC 2.7.1.48), encoded by SA22_RS22165 or WP_000132082.1 or (WP_000806795.1 or SA22_RS07750).
- ATP + UDP <=> ADP + UTP in the cytosol. Nucleoside-Diphosphate Kinase (ATP:UDP) (EC 2.7.4.6), encoded by 1265618.3.3941_16.peg.
- Reduced thioredoxin + UTP => dUTP + H2O + Oxidized thioredoxin in the cytosol. ribonucleoside-triphosphate reductase (UTP) (EC 1.17.4.2), encoded by SA22_RS25135.
- AMP + UTP <=> ADP + UDP in the cytosol. Uridine triphosphate:AMP phosphotransferase (EC 2.7.4.10), encoded by 1265618.3.823_17.peg.
- CDP + Reduced thioredoxin => dCDP + H2O + Oxidized thioredoxin in the cytosol. Ribonucleoside-Diphosphate Reductase (CDP) (EC 1.17.4.1), encoded by SA22_RS15355 or (SA22_RS11560 and SA22_RS11565 and SA22_RS11555) or SA22_RS15360.
- ATP + dGMP <=> ADP + dGDP in the cytosol. Deoxyguanylate Kinase (dGMP:ATP) (EC 2.7.4.12, 2.7.4.13, 2.7.4.8), encoded by (WP_000046966.1 or SA22_RS13070) or (WP_000046966.1 or SA22_RS13070).
- AMP + dGTP <=> ADP + dGDP in the cytosol. adenylate kinase (dGTP), encoded by 1265618.3.823_17.peg.
- ATP + dGDP <=> ADP + dGTP in the cytosol. Nucleoside-Diphosphate Kinase (ATP:dGDP) (EC 2.7.4.6), encoded by SA22_RS24725 or WP_000963846.1.
- ATP + Deoxyuridine => ADP + dUMP + H+ in the cytosol. Deoxyuridine Kinase (ATP:Deoxyuridine) (EC 2.7.1.145, 2.7.1.21), encoded by (SA22_RS18170 or WP_000068097.1) or WP_001173663.1.
- dUMP + 5,10-Methylenetetrahydrofolate => 7,8-Dihydrofolate + dTMP in the cytosol. Thymidylate Synthase (EC 2.1.1.45), encoded by 1265618.3.197_20.peg.
- ATP + dTMP => ADP + dTDP in the cytosol. DTMP Kinase (EC 2.7.4.12, 2.7.4.13, 2.7.4.9), encoded by WP_000535396.1 or SA22_RS21265.
- AMP + dTTP <=> ADP + dTDP in the cytosol. adenylate kinase (dTTP), encoded by 1265618.3.823_17.peg.
- ATP + dTDP <=> ADP + dTTP in the cytosol. Nucleoside-Diphosphate Kinase (ATP:dTDP) (EC 2.7.4.6), encoded by SA22_RS24725 or WP_000963846.1.
- Deoxyuridine + phosphate <=> 2-Deoxy-D-ribose 1-phosphate + uracil in the cytosol. Deoxyuridine Phosphorylase (EC 2.4.2.1, 2.4.2.2, 2.4.2.3, 2.4.2.4), encoded by SA22_RS16035 or (WP_001119748.1 or WP_000224864.1).
- Guanosine 3-diphosphate 5-triphosphate + H2O => H+ + phosphate + Guanosine 3,5-bis(diphosphate) in the cytosol. guanosine-5-triphosphate,3-diphosphate diphosphatase (EC 3.6.1.40), encoded by SA22_RS25705 or WP_001089447.1.
- H2O + Guanosine 3,5-bis(diphosphate) => GDP + Diphosphate in the cytosol. guanosine-3,5-bis(diphosphate) 3-diphosphatase (EC 3.1.7.2), encoded by SA22_RS07650 or SA22_RS13080.
- H2O + Inosine => Hypoxanthine + D-ribose in the cytosol. Inosine hydrolase (EC 3.2.2.8), encoded by SA22_RS15645.
- ATP + GDP <=> ADP + GTP in the cytosol. Nucleoside-Diphosphate Kinase (ATP:GDP) (EC 2.7.4.6), encoded by SA22_RS24725 or WP_000963846.1.
- ATP + dIDP <=> ADP + dITP(4-) in the cytosol. Nucleoside-Diphosphate Kinase (ATP:DIDP) (EC 2.7.4.6), encoded by WP_000963846.1.
- ATP + Nucleoside phosphate <=> ADP + Nucleoside diphosphate in the cytosol. ATP:nucleoside-phosphate phosphotransferase, encoded by SA22_RS13070 or WP_000046966.1.
- dAMP(2-) + H2O => 2-deoxyadenosine + phosphate in the cytosol. 5-Nucleotidase (dAMP) (EC 3.1.3.5, 3.1.3.89), encoded by SA22_RS23860 or SA22_RS10660 or SA22_RS15730.
- 2-deoxyadenosine + H2O + H+ => Deoxyinosine + Ammonium in the cytosol. Deoxyadenosine Deaminase (EC 3.5.4.4), encoded by SA22_RS09700 or WP_000565565.1.
- AMP + H2O => Adenosine + phosphate in the cytosol. 5-Nucleotidase (AMP) (EC 3.1.3.5), encoded by SA22_RS15730 or SA22_RS10660 or SA22_RS23860.
- Adenosine + ATP => ADP + AMP + H+ in the cytosol. Adenosine Kinase (EC 2.7.1.20, 2.7.1.74), encoded by SA22_RS09035 or WP_001270913.1.
- dGMP + H2O => Deoxyguanosine + phosphate in the cytosol. 5-Nucleotidase (dGMP) (EC 3.1.3.5, 3.1.3.89), encoded by SA22_RS23860 or SA22_RS10660 or SA22_RS15730.
- 3,5-cyclic GMP(1-) + H2O => GMP + H+ in the cytosol. 3, 5-Cyclic-Nucleotide Phosphodiesterase (EC 3.1.4.17, 3.1.4.35), encoded by SA22_RS28460.
- ATP + GMP <=> ADP + GDP in the cytosol. Guanylate Kinase (GMP:ATP) (EC 2.7.4.8), encoded by (WP_000046966.1 or SA22_RS13070) or (WP_000046966.1 or SA22_RS13070).
- dATP + GMP <=> dADP + GDP in the cytosol. guanylate kinase (GMPdATP) (EC 2.7.4.8), encoded by SA22_RS13070 or WP_000046966.1.
- AMP + dATP <=> ADP + dADP in the cytosol. adenylate kinase (dATP), encoded by 1265618.3.823_17.peg.
- ATP + dADP <=> ADP + dATP in the cytosol. Nucleoside-Diphosphate Kinase (ATP:dADP) (EC 2.7.4.6), encoded by SA22_RS24725 or WP_000963846.1.
- ATP + dAMP(2-) <=> ADP + dADP in the cytosol. ATP:AMP Phosphotransferase Ec:2.7.4.11, encoded by WP_001220237.1 or SA22_RS10630.
- GMP + 2 H+ + NADPH => IMP + NADP+ + Ammonium in the cytosol. GMP Reductase (EC 1.7.1.7), encoded by 1265618.3.471.peg.
- L-aspartate + GTP + IMP => N6-(1,2-Dicarboxyethyl)-AMP + GDP + 2 H+ + phosphate in the cytosol. Adenylosuccinate Synthase (EC 6.3.4.4), encoded by 1265618.3.4131.peg.
- H2O + IMP + NAD+ => H+ + NADH + Xanthosine 5-phosphate in the cytosol. IMP Dehydrogenase (EC 1.1.1.205), encoded by 1265618.3.2902_19.peg.
- ATP + L-glutamine + H2O + Xanthosine 5-phosphate => AMP + L-glutamate + GMP + 2 H+ + Diphosphate in the cytosol. GMP Synthase (EC 6.3.5.2), encoded by 1265618.3.2903_17.peg.
- GMP + H2O => Guanosine + phosphate in the cytosol. 5-Nucleotidase (GMP) (EC 3.1.3.5), encoded by SA22_RS10660 or SA22_RS15730 or SA22_RS23860.
- Guanosine + H2O => Guanine + D-ribose in the cytosol. Guanosine ribohydrolase (EC 3.2.2.1), encoded by SA22_RS15645.
- ATP + Guanosine => ADP + GMP + H+ in the cytosol. guanosine kinase (EC 2.7.1.73), encoded by SA22_RS10645.
- Guanosine + H2O + H+ <=> Ammonium + xanthosine in the cytosol. Guanosine Aminohydrolase (EC 3.5.4.15), encoded by SA22_RS22385.
- H2O + xanthosine => D-ribose + Xanthine in the cytosol. Xanthosine hydrolase (EC 3.2.2.8), encoded by SA22_RS15645.
- H2O + Xanthosine 5-phosphate => phosphate + xanthosine in the cytosol. 5-Nucleotidase (XMP) (EC 3.1.3.5), encoded by SA22_RS10660 or SA22_RS15730 or SA22_RS23860.
- ADP + Reduced thioredoxin => dADP + H2O + Oxidized thioredoxin in the cytosol. Ribonucleoside-Diphosphate Reductase (ADP) (EC 1.17.4.1), encoded by SA22_RS15355 or (SA22_RS11560 and SA22_RS11565 and SA22_RS11555) or SA22_RS15360.
- GDP + Reduced thioredoxin => dGDP + H2O + Oxidized thioredoxin in the cytosol. Ribonucleoside-Diphosphate Reductase (GDP) (EC 1.17.4.1), encoded by SA22_RS15355 or (SA22_RS11560 and SA22_RS11555 and SA22_RS11565) or SA22_RS15360.
- Reduced thioredoxin + UDP => dUDP + H2O + Oxidized thioredoxin in the cytosol. Ribonucleoside-Diphosphate Reductase (UDP) (EC 1.17.4.1), encoded by SA22_RS15355 or (SA22_RS11555 and SA22_RS11565 and SA22_RS11560) or SA22_RS15360.
- ATP + Reduced thioredoxin => dATP + H2O + Oxidized thioredoxin in the cytosol. ribonucleoside-triphosphate reductase (ATP) (EC 1.17.4.2), encoded by SA22_RS25135.
- GTP + Reduced thioredoxin => dGTP + H2O + Oxidized thioredoxin in the cytosol. ribonucleoside-triphosphate reductase (GTP) (EC 1.17.4.2), encoded by SA22_RS25135.
- ATP + H+ + sulfate => 5-adenylyl sulfate(2-) + Diphosphate in the cytosol. Sulfate Adenylyltransferase (EC 2.7.7.4), encoded by 1265618.3.112_9.peg or 1265618.3.113_10.peg.
- 5-adenylyl sulfate(2-) + ATP => ADP + H+ + Phosphoadenosine phosphosulfate in the cytosol. Adenylyl-Sulfate Kinase (EC 2.7.1.25), encoded by 1265618.3.111.peg.
- H2O + Phosphoadenosine phosphosulfate => 5-adenylyl sulfate(2-) + phosphate in the cytosol. 3, 5-Bisphosphate Nucleotidase (Paps) (EC 3.1.3.7), encoded by WP_001241923.1.
- ATP + Thymidine => ADP + dTMP + H+ in the cytosol. Thymidine Kinase (ATP:Thymidine) (EC 2.7.1.145, 2.7.1.21), encoded by (SA22_RS18170 or WP_000068097.1) or WP_001173663.1.
- ATP + UMP <=> ADP + UDP in the cytosol. UMP Kinase (EC 2.7.4.14, 2.7.4.22, 2.7.4.4), encoded by (WP_001220237.1 or SA22_RS10630) or (SA22_RS13070 or WP_000046966.1).
- Cytidine + ITP(3-) => CMP + H+ + IDP(3-) in the cytosol. ITPcytidine 5-phosphotransferase (EC 2.7.4.14), encoded by (SA22_RS20190 or WP_000125007.1) or (SA22_RS07750 or WP_000806795.1).
- ATP + IDP(3-) <=> ADP + ITP(3-) in the cytosol. Nucleoside-Diphosphate Kinase (ATP:IDP) (EC 2.7.4.6), encoded by SA22_RS24725 or WP_000963846.1.